A KEGG organism pathway
Organism: Klebsiella oxytoca KONIH1 (Prokaryotes > Bacteria > Enterobacteria > Klebsiella)
The steps and any description are KEGG's general ones. This genome's genes are matched to them by orthology.

[Reaction sequence 1 (genes listed for only part of it)]
Step 1: trans-Cinnamate => cis-3-(3-Carboxyethenyl)-3,5-cyclohexadiene-1,2-diol. Reaction R06783. No gene is listed for this step.
Step 2: cis-3-(3-Carboxyethenyl)-3,5-cyclohexadiene-1,2-diol => trans-2,3-Dihydroxycinnamate. Reaction R06785. No gene is listed for this step.
Step 3: From the substrate of step 1: trans-Cinnamate => trans-3-Hydroxycinnamate. Reaction R06781. No gene is listed for this step.
Step 4: trans-3-Hydroxycinnamate => trans-2,3-Dihydroxycinnamate. trans-3-Hydroxycinnamate + Oxygen + NADH + H+ <=> trans-2,3-Dihydroxycinnamate + H2O + NAD+ (R06787, EC 1.14.13.127). Catalysed by 3-(3-hydroxy-phenyl)propionate hydroxylase: mhpA (KONIH1_16730).
Step 5: trans-2,3-Dihydroxycinnamate => 2-Hydroxy-6-ketononatrienedioate. trans-2,3-Dihydroxycinnamate + Oxygen <=> 2-Hydroxy-6-ketononatrienedioate (R06788, EC 1.13.11.16). Catalysed by 2,3-dihydroxyphenylpropionate 1,2-dioxygenase: mhpB (KONIH1_16725).
Step 6: 2-Hydroxy-6-ketononatrienedioate => 2-Hydroxy-2,4-pentadienoate. 2-Hydroxy-6-ketononatrienedioate + H2O <=> 2-Hydroxy-2,4-pentadienoate + Fumarate (R06789, EC 3.7.1.14). Catalysed by 2-hydroxy-6-oxonona-2,4-dienedioate hydrolase: KONIH1_16720.
Step 7: 2-Hydroxy-2,4-pentadienoate => 4-Hydroxy-2-oxopentanoate. 2-Hydroxy-2,4-pentadienoate + H2O <=> 4-Hydroxy-2-oxopentanoate (R02601, EC 4.2.1.80). Catalysed by 2-keto-4-pentenoate hydratase: KONIH1_16715.
Step 8: 4-Hydroxy-2-oxopentanoate => Acetaldehyde. Acetaldehyde + Pyruvate <=> 4-Hydroxy-2-oxopentanoate (R00750, EC 4.1.3.39). Catalysed by 4-hydroxy 2-oxovalerate aldolase: KONIH1_16705.
Step 9: Acetaldehyde => Acetyl-CoA. Acetaldehyde + CoA + NAD+ <=> Acetyl-CoA + NADH + H+ (R00228, EC 1.2.1.10). Catalysed by acetaldehyde dehydrogenase / alcohol dehydrogenase: KONIH1_17065; acetaldehyde dehydrogenase: KONIH1_16710.

[Reaction sequence 2]
Step 1: 3,4-Dihydroxyphenylacetate => 2-Hydroxy-5-carboxymethylmuconate semialdehyde. 3,4-Dihydroxyphenylacetate + Oxygen <=> 2-Hydroxy-5-carboxymethylmuconate semialdehyde (R03303, EC 1.13.11.15). Catalysed by 3,4-dihydroxyphenylacetate 2,3-dioxygenase: KONIH1_03770.
Step 2: 2-Hydroxy-5-carboxymethylmuconate semialdehyde => 5-Carboxymethyl-2-hydroxymuconate. 2-Hydroxy-5-carboxymethylmuconate semialdehyde + NAD+ + H2O <=> 5-Carboxymethyl-2-hydroxymuconate + NADH + H+ (R04418, EC 1.2.1.60). Catalysed by 5-carboxymethyl-2-hydroxymuconic-semialdehyde dehydrogenase: KONIH1_03775.
Step 3: 5-Carboxymethyl-2-hydroxymuconate <=> 5-Carboxy-2-oxohept-3-enedioate (R04379, EC 5.3.3.10). Catalysed by 5-carboxymethyl-2-hydroxymuconate isomerase: KONIH1_03765.
Step 4: 5-Carboxy-2-oxohept-3-enedioate => 2-Hydroxyhepta-2,4-dienedioate. 5-Carboxy-2-oxohept-3-enedioate <=> 2-Hydroxyhepta-2,4-dienedioate + CO2 (R04380, EC 4.1.1.68). Catalysed by 5-oxopent-3-ene-1,2,5-tricarboxylate decarboxylase / 2-hydroxyhepta-2,4-diene-1,7-dioate isomerase: KONIH1_03780, KONIH1_03785.
Step 5: 2-Hydroxyhepta-2,4-dienedioate => 2-Oxohept-3-enedioate. 2-Oxohept-3-enedioate <=> 2-Hydroxyhepta-2,4-dienedioate (R04134, EC 5.3.3.-). Catalysed by 5-oxopent-3-ene-1,2,5-tricarboxylate decarboxylase / 2-hydroxyhepta-2,4-diene-1,7-dioate isomerase: KONIH1_03780, KONIH1_03785.

[Further reactions]
- 2-Hydroxymuconate <=> gamma-Oxalocrotonate (R03966, EC 5.3.2.6). Catalysed by 4-oxalocrotonate tautomerase: KONIH1_13990, KONIH1_14845.
- 2-Hydroxy-5-methyl-cis,cis-muconate <=> 2-Oxo-5-methyl-cis-muconate (R05389, EC 5.3.2.6). Catalysed by 4-oxalocrotonate tautomerase: KONIH1_13990, KONIH1_14845.
- p-Tolualdehyde => Toluate. p-Tolualdehyde + NADP+ + H2O <=> Toluate + NADPH + H+ (R05289, EC 1.2.1.28). Catalysed by benzaldehyde dehydrogenase (NAD): KONIH1_13855.
- 2-Methylbenzaldehyde => o-Toluate. 2-Methylbenzaldehyde + NADP+ + H2O <=> o-Toluate + NADPH + H+ (R05663, EC 1.2.1.28). Catalysed by benzaldehyde dehydrogenase (NAD): KONIH1_13855.
- 3-Methylbenzaldehyde => m-Methylbenzoate. 3-Methylbenzaldehyde + NADP+ + H2O <=> m-Methylbenzoate + NADPH + H+ (R05664, EC 1.2.1.28). Catalysed by benzaldehyde dehydrogenase (NAD): KONIH1_13855.
- 2-Oxo-2,3-dihydrofuran-5-acetate => 3-Oxoadipate. 2-Oxo-2,3-dihydrofuran-5-acetate + H2O <=> 3-Oxoadipate (R02991, EC 3.1.1.24). Catalysed by 3-oxoadipate enol-lactonase: KONIH1_15790.
- Benzaldehyde => Benzoate. Benzaldehyde + NAD+ + H2O <=> Benzoate + NADH + H+ (R01419, EC 1.2.1.28). Catalysed by benzaldehyde dehydrogenase (NAD): KONIH1_13855.
- Succinate + 2-Hydroxy-2,4-pentadienoate => 2-Hydroxy-6-oxonona-2,4-diene-1,9-dioate. 2-Hydroxy-2,4-pentadienoate + Succinate <=> 2-Hydroxy-6-oxonona-2,4-diene-1,9-dioate + H2O (R02603, EC 3.7.1.14). Catalysed by 2-hydroxy-6-oxonona-2,4-dienedioate hydrolase: KONIH1_16720.
- 3,4-Dihydroxybenzoate => 3-Carboxy-cis,cis-muconate. 3,4-Dihydroxybenzoate + Oxygen <=> 3-Carboxy-cis,cis-muconate (R01631, EC 1.13.11.3). Catalysed by protocatechuate 3,4-dioxygenase, alpha subunit: KONIH1_13680; protocatechuate 3,4-dioxygenase, beta subunit: KONIH1_13685.
- 3-Carboxy-cis,cis-muconate => 2-Carboxy-2,5-dihydro-5-oxofuran-2-acetate. 2-Carboxy-2,5-dihydro-5-oxofuran-2-acetate <=> 3-Carboxy-cis,cis-muconate (R03307, EC 5.5.1.2). Catalysed by 3-carboxy-cis,cis-muconate cycloisomerase: KONIH1_15795.
- 2-Carboxy-2,5-dihydro-5-oxofuran-2-acetate => 2-Oxo-2,3-dihydrofuran-5-acetate. 2-Carboxy-2,5-dihydro-5-oxofuran-2-acetate <=> 2-Oxo-2,3-dihydrofuran-5-acetate + CO2 (R03470, EC 4.1.1.44). Catalysed by 4-carboxymuconolactone decarboxylase: KONIH1_00730, KONIH1_11600, KONIH1_14940, KONIH1_15785, KONIH1_24635.
- 4-Hydroxybenzoate => 3,4-Dihydroxybenzoate. 4-Hydroxybenzoate + Oxygen + NADPH + H+ <=> 3,4-Dihydroxybenzoate + NADP+ + H2O (R01298, EC 1.14.13.2). Catalysed by p-hydroxybenzoate 3-monooxygenase: KONIH1_03930.
- 3-Hydroxybenzaldehyde => 3-Hydroxybenzoate. 3-Hydroxybenzaldehyde + NAD+ + H2O <=> 3-Hydroxybenzoate + NADH + H+ (R07667, EC 1.2.1.28). Catalysed by benzaldehyde dehydrogenase (NAD): KONIH1_13855.
- Phenol => 4-Hydroxybenzoate. 4-Hydroxybenzoate <=> Phenol + CO2 (R01238, EC 4.1.1.61). Catalysed by vanillate/4-hydroxybenzoate decarboxylase subunit C: KONIH1_23395; flavin prenyltransferase: KONIH1_20755, KONIH1_23400, KONIH1_24690; vanillate/4-hydroxybenzoate decarboxylase subunit D: KONIH1_23390.
- 4-Hydroxyphenylacetate => 3,4-Dihydroxyphenylacetate. 4-Hydroxyphenylacetate + Oxygen + NADH + H+ <=> 3,4-Dihydroxyphenylacetate + NAD+ + H2O (R02698, EC 1.14.14.9). Catalysed by 4-hydroxyphenylacetate 3-monooxygenase: KONIH1_03740; flavin reductase (NADH): hpaC (KONIH1_03735).
- 3-(3-Hydroxyphenyl)propanoic acid => 3-(2,3-Dihydroxyphenyl)propanoate. 3-(3-Hydroxyphenyl)propanoic acid + Oxygen + NADH + H+ <=> 3-(2,3-Dihydroxyphenyl)propanoate + H2O + NAD+ (R06786, EC 1.14.13.127). Catalysed by 3-(3-hydroxy-phenyl)propionate hydroxylase: mhpA.
- 3-(2,3-Dihydroxyphenyl)propanoate => 2-Hydroxy-6-oxonona-2,4-diene-1,9-dioate. 3-(2,3-Dihydroxyphenyl)propanoate + Oxygen <=> 2-Hydroxy-6-oxonona-2,4-diene-1,9-dioate (R04376, EC 1.13.11.16). Catalysed by 2,3-dihydroxyphenylpropionate 1,2-dioxygenase: mhpB.
- 1-Hydroxymethylnaphthalene => 1-Naphthaldehyde. 1-Hydroxymethylnaphthalene + NAD+ <=> 1-Naphthaldehyde + NADH + H+ (R06917, EC 1.1.1.1). Catalysed by S-(hydroxymethyl)glutathione dehydrogenase / alcohol dehydrogenase: KONIH1_13660, KONIH1_25315, KONIH1_31560, KONIH1_32280; acetaldehyde dehydrogenase / alcohol dehydrogenase: KONIH1_17065; alcohol dehydrogenase, propanol-preferring: adhP (KONIH1_14155).
- (2-Naphthyl)methanol => 2-Naphthaldehyde. (2-Naphthyl)methanol + NAD+ <=> 2-Naphthaldehyde + NADH + H+ (R06927, EC 1.1.1.1). Catalysed by S-(hydroxymethyl)glutathione dehydrogenase / alcohol dehydrogenase: KONIH1_13660, KONIH1_25315, KONIH1_31560, KONIH1_32280; acetaldehyde dehydrogenase / alcohol dehydrogenase: KONIH1_17065; alcohol dehydrogenase, propanol-preferring: adhP.

This pathway is Degradation of aromatic compounds - Klebsiella oxytoca KONIH1.
KEGG pathway kok01220
Class: Pathway map

[Modules complete in this genome]
- Homoprotocatechuate degradation, homoprotocatechuate => 2-oxohept-3-enedioate (M00533)
- Trans-cinnamate degradation, trans-cinnamate => acetyl-CoA (M00545)
